One subsystem of 1950378.0 (lanl/friendlyNets), a genome-scale metabolic model of Bacteroidales bacterium UBA1176: 17 reactions and 13 genes.
The model file names no subsystems; reactions are grouped by the subsystem or pathway that their identifiers have in BiGG, VMH, KEGG or MetaCyc, so a group may be only a fragment of its pathway.

1. Phosphoenolpyruvate:D-erythrose-4-phosphate C-(1-carboxyvinyl)transferase (phosphate hydrolysing, 2-carboxy-2-oxoethyl-forming), EC 2.5.1.54, 4.1.2.15
   H2O + Phosphoenolpyruvate + D-Erythrose4-phosphate => Phosphate + DAHP  (cytosol)
   Genes: MDA3823370.1 or MDA3822362.1

2. 2-Dehydro-3-deoxy-D-arabino-heptonate 7-phosphate phosphate-lyase (cyclyzing), EC 4.2.3.4
   DAHP => 5-Dehydroquinate + Phosphate  (cytosol)
   Genes: MDA3823369.1

3. 3-Dehydroquinate hydro-lyase, EC 4.2.1.10
   5-Dehydroquinate => H2O + 3-Dehydroshikimate  (cytosol)

4. Shikimate:NADP+ 3-oxidoreductase, EC 1.1.1.25, 1.1.1.282
   3-Dehydroshikimate + NADPH + H+ => NADP + Shikimate  (cytosol)

5. ATP:shikimate 3-phosphotransferase, EC 2.7.1.71
   Shikimate + ATP => ADP + H+ + 3-phosphoshikimate  (cytosol)

6. Phosphoenolpyruvate:3-phosphoshikimate 5-O-(1-carboxyvinyl)-transferase, EC 2.5.1.19
   3-phosphoshikimate + Phosphoenolpyruvate <=> Phosphate + 5-O--1-Carboxyvinyl-3-phosphoshikimate  (cytosol)
   Genes: MDA3821208.1

7. 5-O-(1-Carboxyvinyl)-3-phosphoshikimate phosphate-lyase (chorismate-forming), EC 4.2.3.5
   5-O--1-Carboxyvinyl-3-phosphoshikimate => Phosphate + Chorismate  (cytosol)
   Genes: MDA3823367.1

8. Chorismate pyruvate-lyase (amino-accepting), EC 4.1.3.27
   Chorismate + L-Glutamine => Anthranilate + Pyruvate + L-Glutamate + H+  (cytosol)
   Genes: MDA3824211.1 and MDA3824210.1

9. N-(5-Phospho-D-ribosyl)anthranilate:pyrophosphate phosphoribosyl-transferase, EC 2.4.2.18
   Anthranilate + PRPP => PPi + H+ + N-5-phosphoribosyl-anthranilate  (cytosol)
   Genes: MDA3824209.1

10. N-(5-Phospho-beta-D-ribosyl)anthranilate ketol-isomerase, EC 5.3.1.24
   N-5-phosphoribosyl-anthranilate <=> 1-(2-carboxyphenylamino)-1-deoxyribulose 5-phosphate  (cytosol)
   Genes: MDA3823158.1

11. 1-(2-Carboxyphenylamino)-1-deoxy-D-ribulose-5-phosphate carboxy-lyase(cyclizing), EC 4.1.1.48
   H+ + 1-(2-carboxyphenylamino)-1-deoxyribulose 5-phosphate => H2O + CO2 + Indoleglycerol phosphate  (cytosol)
   Genes: MDA3824208.1 or MDA3823159.1

12. (1S,2R)-1-C-(indol-3-yl)glycerol 3-phosphate D-glyceraldehyde-3-phosphate-lyase, EC 4.1.2.8, 4.2.1.20
   Indoleglycerol phosphate <=> Glyceraldehyde3-phosphate + indol  (cytosol)
   Genes: MDA3823157.1 and MDA3823156.1

13. L-serine hydro-lyase (adding indole; L-tryptophan-forming), EC 4.2.1.122, 4.2.1.20
   L-Serine + indol => L-Tryptophan + H2O  (cytosol)
   Genes: MDA3823157.1 and MDA3823156.1

14. Chorismate pyruvatemutase, EC 5.4.99.5
   Chorismate => Prephenate  (cytosol)
   Genes: MDA3823370.1

15. Prephenate:NAD+ oxidoreductase(decarboxylating), EC 1.3.1.12
   Prephenate + NAD => p-hydroxyphenylpyruvate + NADH + CO2  (cytosol)
   Genes: MDA3821208.1

16. prephenate hydro-lyase (decarboxylating; phenylpyruvate-forming), EC 4.2.1.51, 4.2.1.91
   H+ + Prephenate => Phenylpyruvate + H2O + CO2  (cytosol)
   Genes: MDA3823370.1

17. chorismate pyruvate-lyase (amino-accepting; anthranilate-forming), EC 4.1.3.27
   NH3 + Chorismate => H2O + Pyruvate + H+ + Anthranilate  (cytosol)
   Genes: MDA3824211.1 and MDA3824210.1

Genes: MDA3823157.1, MDA3823156.1, MDA3821208.1, MDA3823369.1, MDA3824211.1, MDA3824210.1, MDA3823370.1, MDA3823367.1, MDA3823158.1, MDA3824209.1, MDA3822362.1, MDA3824208.1, MDA3823159.1

Subsystem: Phenylalanine, tyrosine and tryptophan biosynthesis